8. Metabolism of cofactors and vitamins in an organism or community that the file does not name (part 8 of 11)
Subsystem of Model Exported from COBRA Toolbox (lzh0321/dMORP-different-pH), a genome-scale metabolic model of an organism or community that the file does not name. It holds 1529 reactions and 554 genes.

reaction | equation | compartment | EC | gene rule | PMID
R0682_REV_EXP_2: cysteate aminotransferase;L-cysteate aminotransferase (reversible) | 3-Sulfopyruvate [cytoplasm] + L-Glutamate [cytoplasm] + 0.0179979 prot-A0A8B4BZL2 [unknownCompartment3] => 2-Oxoglutarate [cytoplasm] + L-Cysteate [cytoplasm] | several | - | SAMN02745208_02424 | -
R0679: 5-aminovalerate transaminase;5-aminovalerate aminotransferase | 2-Oxoglutarate [cytoplasm] + 5-Aminopentanoate [cytoplasm] + 16.9925 prot-A0A8B4BRD9 [unknownCompartment3] => 5-Oxopentanoate [cytoplasm] + L-Glutamate [cytoplasm] | several | - | SAMN02745208_00913 | -
R0702: glutamyl-tRNAGln synthetase | ATP [cytoplasm] + L-Glutamate [cytoplasm] + tRNA(Gln) [cytoplasm] + 155.803 prot-A0A8B4BYC3 [unknownCompartment3] => AMP [cytoplasm] + L-Glutamyl-tRNA(Gln) [cytoplasm] + PPi [cytoplasm] | several | - | SAMN02745208_02548 | -
R0705: (5-glutamyl)-peptide:amino-acid 5-glutamyltransferase | 3-Cyano-L-alanine [cytoplasm] + L-Glutamate [cytoplasm] + 0.0145971 prot-A0A8B4BY26 [unknownCompartment3] => H2O [cytoplasm] + gamma-Glutamyl-beta-cyanoalanine [cytoplasm] | several | - | SAMN02745208_02866 | -
R0735: glutamyl-tRNAGlu synthetase;glutamatemdashtRNA ligase | ATP [cytoplasm] + L-Glutamate [cytoplasm] + tRNA(Glu) [cytoplasm] + 7.08194 prot-A0A8B4BYC3 [unknownCompartment3] => AMP [cytoplasm] + L-Glutamyl-tRNA(Glu) [cytoplasm] + PPi [cytoplasm] | several | - | SAMN02745208_02548 | -
R0797_REV_EXP_1: L-cysteine:2-oxoglutarate aminotransferase (reversible) | L-Glutamate [cytoplasm] + Mercaptopyruvate [cytoplasm] + 0.018158 prot-A0A8B4BR23 [unknownCompartment3] => 2-Oxoglutarate [cytoplasm] + L-Cysteine [cytoplasm] | several | - | SAMN02745208_00249 | -
R0682_EXP_1: cysteate aminotransferase;L-cysteate aminotransferase | 2-Oxoglutarate [cytoplasm] + L-Cysteate [cytoplasm] + 0.0377821 prot-A0A8B4BR23 [unknownCompartment3] => 3-Sulfopyruvate [cytoplasm] + L-Glutamate [cytoplasm] | several | - | SAMN02745208_00249 | -
R0797_REV_EXP_2: L-cysteine:2-oxoglutarate aminotransferase (reversible) | L-Glutamate [cytoplasm] + Mercaptopyruvate [cytoplasm] + 0.0179979 prot-A0A8B4BZL2 [unknownCompartment3] => 2-Oxoglutarate [cytoplasm] + L-Cysteine [cytoplasm] | several | - | SAMN02745208_02424 | -
R0682_EXP_2: cysteate aminotransferase;L-cysteate aminotransferase | 2-Oxoglutarate [cytoplasm] + L-Cysteate [cytoplasm] + 0.0374491 prot-A0A8B4BZL2 [unknownCompartment3] => 3-Sulfopyruvate [cytoplasm] + L-Glutamate [cytoplasm] | several | - | SAMN02745208_02424 | -
R0763_EXP_1: dihydrolipoamide dehydrogenase;2-oxoglutarate dehydrogenase;2-ketoglutarate dehydrogenase system | 2-Oxoglutarate [cytoplasm] + CoA [cytoplasm] + NAD [cytoplasm] + 3.96386 prot-A0A8B4BQM4 [unknownCompartment3] => CO2 [cytoplasm] + H+ [cytoplasm] + NADH [cytoplasm] + Succinyl-CoA [cytoplasm] | several | - | SAMN02745208_00663 | -
R0392: Succinyl-CoA:L-homoserine O-succinyltransferase | L-Homoserine [cytoplasm] + Succinyl-CoA [cytoplasm] + 0.266786 prot-A0A8B4BVW6 [unknownCompartment3] => CoA [cytoplasm] + O-Succinyl-L-homoserine [cytoplasm] | several | - | SAMN02745208_01499 | -
R0384: O-Succinyl-L-homoserine succinate-lyase (adding cysteine) | H2O [cytoplasm] + O-Succinyl-L-homoserine [cytoplasm] + 0.108629 prot-A0A8B4BT62 [unknownCompartment3] => 2-Oxobutyrate [cytoplasm] + NH3 [cytoplasm] + Succinate [cytoplasm] | several | - | SAMN02745208_01240 | -
R0763_EXP_2: dihydrolipoamide dehydrogenase;2-oxoglutarate dehydrogenase;2-ketoglutarate dehydrogenase system | 2-Oxoglutarate [cytoplasm] + CoA [cytoplasm] + NAD [cytoplasm] + 8.40406 prot-A0A8B4BTX8 [unknownCompartment3] => CO2 [cytoplasm] + H+ [cytoplasm] + NADH [cytoplasm] + Succinyl-CoA [cytoplasm] | several | - | SAMN02745208_00664 | -
R0797_EXP_2: L-cysteine:2-oxoglutarate aminotransferase | 2-Oxoglutarate [cytoplasm] + L-Cysteine [cytoplasm] + 0.0374491 prot-A0A8B4BZL2 [unknownCompartment3] => L-Glutamate [cytoplasm] + Mercaptopyruvate [cytoplasm] | several | - | SAMN02745208_02424 | -
R0692_REV_EXP_1: 3-Mercaptolactate:NAD+ oxidoreductase (reversible) | H+ [cytoplasm] + Mercaptopyruvate [cytoplasm] + NADH [cytoplasm] + 0.00406342 prot-A0A8B4BV72 [unknownCompartment3] => 3-Mercaptolactate [cytoplasm] + NAD [cytoplasm] | several | - | SAMN02745208_01212 | -
R0692_EXP_1: 3-Mercaptolactate:NAD+ oxidoreductase | 3-Mercaptolactate [cytoplasm] + NAD [cytoplasm] + 0.00406342 prot-A0A8B4BV72 [unknownCompartment3] => H+ [cytoplasm] + Mercaptopyruvate [cytoplasm] + NADH [cytoplasm] | several | - | SAMN02745208_01212 | -
R0692_REV_EXP_2: 3-Mercaptolactate:NAD+ oxidoreductase (reversible) | H+ [cytoplasm] + Mercaptopyruvate [cytoplasm] + NADH [cytoplasm] + 0.00423736 prot-A0A8B4BXX3 [unknownCompartment3] => 3-Mercaptolactate [cytoplasm] + NAD [cytoplasm] | several | - | SAMN02745208_02788 | -
R0692_EXP_2: 3-Mercaptolactate:NAD+ oxidoreductase | 3-Mercaptolactate [cytoplasm] + NAD [cytoplasm] + 0.00423736 prot-A0A8B4BXX3 [unknownCompartment3] => H+ [cytoplasm] + Mercaptopyruvate [cytoplasm] + NADH [cytoplasm] | several | - | SAMN02745208_02788 | -
R0745: Glutathione: 5-HPETE oxidoreductase | 5(S)-HPETE [cytoplasm] + 2 Glutathione [cytoplasm] + 0.00752612 prot-A0A8B4BW99 [unknownCompartment3] => 5(S)-HETE [cytoplasm] + Glutathione-disulfide [cytoplasm] + H2O [cytoplasm] | several | - | SAMN02745208_02323 | -
R0746: Glutathione: 15-HPETE oxidoreductase | 15(S)-HPETE [cytoplasm] + 2 Glutathione [cytoplasm] + 0.00752612 prot-A0A8B4BW99 [unknownCompartment3] => 15(S)-HETE [cytoplasm] + Glutathione-disulfide [cytoplasm] + H2O [cytoplasm] | several | - | SAMN02745208_02323 | -
R0498_EXP_1: O-succinylbenzoate-CoA synthase | SHCHC [cytoplasm] + 340.791 prot-A0A8B4BW28 [unknownCompartment3] => H2O [cytoplasm] + Succinylbenzoate [cytoplasm] | several | - | SAMN02745208_02300 | -
R0497: O-Succinylbenzoate:CoA ligase (AMP-forming) | ATP [cytoplasm] + CoA [cytoplasm] + Succinylbenzoate [cytoplasm] + 5.68278 prot-A0A8B4BWI1 [unknownCompartment3] => AMP [cytoplasm] + PPi [cytoplasm] + Succinylbenzoyl-CoA [cytoplasm] | several | - | SAMN02745208_02299 | -
R0500: rxn05024 | Succinylbenzoyl-CoA [cytoplasm] + 18.1433 prot-A0A8B4BW67 [unknownCompartment3] => 1-4-Dihydroxy-2-naphthoyl-CoA [cytoplasm] + H2O [cytoplasm] | several | - | SAMN02745208_02298 | -
R0750: 1,4-dihydroxy-2-naphthoyl-CoA thioesterase;1,4-dihydroxy-2-naphthoyl-CoA thiolesterase;1,4-dihydroxy-2-naphthoyl-CoA hydrolase | 1-4-Dihydroxy-2-naphthoyl-CoA [cytoplasm] + H2O [cytoplasm] + 0.0547461 prot-A0A8B4BRJ2 [unknownCompartment3] => 1-4-Dihydroxy-2-naphthoate [cytoplasm] + CoA [cytoplasm] | several | - | SAMN02745208_00963 | -
R0498_EXP_2: O-succinylbenzoate-CoA synthase | SHCHC [cytoplasm] + 90.5879 prot-A0A8B4BVA6 [unknownCompartment3] => H2O [cytoplasm] + Succinylbenzoate [cytoplasm] | several | - | SAMN02745208_02076 | -
R0472: N-(5-Phospho-D-ribosyl)anthranilate:pyrophosphate | PRPP [cytoplasm] + Vitamin-L1 [cytoplasm] + 2.29949 prot-A0A8B4BRY9 [unknownCompartment3] => N-5-phosphoribosyl-anthranilate [cytoplasm] + PPi [cytoplasm] | several | - | SAMN02745208_00687 | -
R0487_REV: N-(5-Phospho-beta-D-ribosyl)anthranilate ketol-isomerase (reversible) | N-5-phosphoribosyl-anthranilate [cytoplasm] + 0.109793 prot-A0A8B4BTB0 [unknownCompartment3] => 1-(2-carboxyphenylamino)-1-deoxyribulose-5-phosphate [cytoplasm] | several | - | SAMN02745208_00686 | -
R0486: 1-(2-Carboxyphenylamino)-1-deoxy-D-ribulose-5-phosphate | 1-(2-carboxyphenylamino)-1-deoxyribulose-5-phosphate [cytoplasm] + 1.28586 prot-A0A8B4BTB0 [unknownCompartment3] => CO2 [cytoplasm] + H2O [cytoplasm] + Indoleglycerol-phosphate [cytoplasm] | several | - | SAMN02745208_00686 | -
R0479: (1S,2R)-1-C-(indol-3-yl)glycerol 3-phosphate | Indoleglycerol-phosphate [cytoplasm] + 0.110842 prot-A0A8B4BQP6 [unknownCompartment3] + 0.170472 prot-A0A8B4BR87 [unknownCompartment3] => Glyceraldehyde3-phosphate [cytoplasm] + indol [cytoplasm] | several | - | SAMN02745208_00683 and SAMN02745208_00685 | -
R0487: N-(5-Phospho-beta-D-ribosyl)anthranilate ketol-isomerase | 1-(2-carboxyphenylamino)-1-deoxyribulose-5-phosphate [cytoplasm] + 0.109793 prot-A0A8B4BTB0 [unknownCompartment3] => N-5-phosphoribosyl-anthranilate [cytoplasm] | several | - | SAMN02745208_00686 | -
R0475_EXP_1: Chorismate pyruvatemutase | Chorismate [cytoplasm] + 1.02072e-05 prot-A0A8B4BSE1 [unknownCompartment3] => Prephenate [cytoplasm] | several | - | SAMN02745208_00332 | -
R0473: Prephenate hydro-lyase (decarboxylating) | Prephenate [cytoplasm] + 0.00458333 prot-A0A8B4BSP4 [unknownCompartment3] => CO2 [cytoplasm] + H2O [cytoplasm] + Phenylpyruvate [cytoplasm] | several | - | SAMN02745208_01278 | -
R0476: Prephenate:NAD+ oxidoreductase(decarboxylating) | NAD [cytoplasm] + Prephenate [cytoplasm] + 0.0661434 prot-A0A8B4BT18 [unknownCompartment3] => 4-Hydroxyphenylpyruvate [cytoplasm] + CO2 [cytoplasm] + H+ [cytoplasm] + NADH [cytoplasm] | several | - | SAMN02745208_00330 | -
R0477: Prephenate:NADP+ oxidoreductase(decarboxylating) | NADP [cytoplasm] + Prephenate [cytoplasm] + 0.428549 prot-A0A8B4BT18 [unknownCompartment3] => 4-Hydroxyphenylpyruvate [cytoplasm] + CO2 [cytoplasm] + H+ [cytoplasm] + NADPH [cytoplasm] | several | - | SAMN02745208_00330 | -
R0475_EXP_2: Chorismate pyruvatemutase | Chorismate [cytoplasm] + 3.01518e-05 prot-A0A8B4BS41 [unknownCompartment3] => Prephenate [cytoplasm] | several | - | SAMN02745208_00206 | -
R0496: Chorismate hydroxymutase | Chorismate [cytoplasm] + 0.271026 prot-A0A8B4BVP4 [unknownCompartment3] => Isochorismate [cytoplasm] | several | - | SAMN02745208_02295 | -
R0496_REV: Chorismate hydroxymutase (reversible) | Isochorismate [cytoplasm] + 7.58873 prot-A0A8B4BVP4 [unknownCompartment3] => Chorismate [cytoplasm] | several | - | SAMN02745208_02295 | -
R0662: 4-amino-4-deoxychorismate synthase;aminodeoxychorismate synthase | Chorismate [cytoplasm] + L-Glutamine [cytoplasm] + 2.80354 prot-A0A8B4BRN6 [unknownCompartment3] => 4-Amino-4-deoxychorismate [cytoplasm] + L-Glutamate [cytoplasm] | several | - | SAMN02745208_00688 | -
R0363: 5-Phosphoribosylamine:pyrophosphate phosphoribosyltransferase | H2O [cytoplasm] + L-Glutamine [cytoplasm] + PRPP [cytoplasm] + 2.23804 prot-A0A8B4BUS2 [unknownCompartment3] => 5-Phosphoribosylamine [cytoplasm] + L-Glutamate [cytoplasm] + PPi [cytoplasm] | several | - | SAMN02745208_01322 | -
R0465: Imidazole-glycerol-3-phosphate synthase | L-Glutamine [cytoplasm] + phosphoribulosylformimino-AICAR-phosphate [cytoplasm] + 0.0174695 prot-A0A8B4BRI5 [unknownCompartment3] + 0.0213735 prot-A0A8B4BRJ6 [unknownCompartment3] => AICAR [cytoplasm] + D-erythro-imidazol-glycerol-phosphate [cytoplasm] + L-Glutamate [cytoplasm] | several | - | SAMN02745208_00637 and SAMN02745208_00639 | -
R0461: D-erythro-1-(Imidazol-4-yl)glycerol 3-phosphate hydro-lyase | D-erythro-imidazol-glycerol-phosphate [cytoplasm] + 0.00605889 prot-A0A8B4BUC3 [unknownCompartment3] => H2O [cytoplasm] + Imidazole-acetol-phosphate [cytoplasm] | several | - | SAMN02745208_00640 | -
R0358: L-Aspartate 1-carboxy-lyase | L-Aspartate [cytoplasm] + 0.546507 prot-A0A8B4BPU2 [unknownCompartment3] => CO2 [cytoplasm] + beta-Alanine [cytoplasm] | several | - | SAMN02745208_00307 | -
R0539_REV: N-Carbamoyl-beta-alanine amidohydrolase (reversible) | CO2 [cytoplasm] + NH3 [cytoplasm] + beta-Alanine [cytoplasm] + 0.155287 prot_standard [unknownCompartment3] => 3-Ureidopropionate [cytoplasm] + H2O [cytoplasm] | several | - | - | -
R0539: N-Carbamoyl-beta-alanine amidohydrolase | 3-Ureidopropionate [cytoplasm] + H2O [cytoplasm] + 0.155287 prot_standard [unknownCompartment3] => CO2 [cytoplasm] + NH3 [cytoplasm] + beta-Alanine [cytoplasm] | several | - | - | -
R0544_REV: 5,6-Dihydrouracil amidohydrolase (reversible) | 3-Ureidopropionate [cytoplasm] + 0.155287 prot_standard [unknownCompartment3] => H2O [cytoplasm] + Hydrouracil [cytoplasm] | several | - | - | -
R0540: 5,6-Dihydrouracil:NADP+ oxidoreductase | Hydrouracil [cytoplasm] + NADP [cytoplasm] + 0.155287 prot_standard [unknownCompartment3] => H+ [cytoplasm] + NADPH [cytoplasm] + Uracil [cytoplasm] | several | - | - | -
R0540_REV: 5,6-Dihydrouracil:NADP+ oxidoreductase (reversible) | H+ [cytoplasm] + NADPH [cytoplasm] + Uracil [cytoplasm] + 0.155287 prot_standard [unknownCompartment3] => Hydrouracil [cytoplasm] + NADP [cytoplasm] | several | - | - | -
R0544: 5,6-Dihydrouracil amidohydrolase | H2O [cytoplasm] + Hydrouracil [cytoplasm] + 0.155287 prot_standard [unknownCompartment3] => 3-Ureidopropionate [cytoplasm] | several | - | - | -
R0431_EXP_1: ATP:L-aspartate 4-phosphotransferase | ATP [cytoplasm] + L-Aspartate [cytoplasm] + 0.0504592 prot-A0A8B4BQR4 [unknownCompartment3] => 4-Phospho-L-aspartate [cytoplasm] + ADP [cytoplasm] | several | - | SAMN02745208_00076 | -
R0433: L-Aspartate-4-semialdehyde:NADP+ oxidoreductase (phosphorylating) | 4-Phospho-L-aspartate [cytoplasm] + H+ [cytoplasm] + NADPH [cytoplasm] + 0.0318022 prot-A0A8B4BQ63 [unknownCompartment3] => L-Aspartic-4-semialdehyde [cytoplasm] + NADP [cytoplasm] + Phosphate [cytoplasm] | several | - | SAMN02745208_00077 | -
R0432_REV_EXP_1: L-Homoserine:NADP+ oxidoreductase (reversible) | H+ [cytoplasm] + L-Aspartic-4-semialdehyde [cytoplasm] + NADPH [cytoplasm] + 0.140846 prot-A0A8B4BXK6 [unknownCompartment3] => L-Homoserine [cytoplasm] + NADP [cytoplasm] | several | - | SAMN02745208_02201 | -
R0373: ATP:L-homoserine O-phosphotransferase | ATP [cytoplasm] + L-Homoserine [cytoplasm] + 0.225694 prot-A0A8B4BUU5 [unknownCompartment3] => ADP [cytoplasm] + O-Phospho-L-homoserine [cytoplasm] | several | - | SAMN02745208_01356 | -
R0372: O-Phospho-L-homoserine phospho-lyase (adding water) | H2O [cytoplasm] + O-Phospho-L-homoserine [cytoplasm] + 0.00255474 prot-A0A8B4BSW4 [unknownCompartment3] => L-Threonine [cytoplasm] + Phosphate [cytoplasm] | several | - | SAMN02745208_01355 | -
R0371: L-Threonine:NAD+ oxidoreductase | L-Threonine [cytoplasm] + NAD [cytoplasm] + 0.155287 prot_standard [unknownCompartment3] => H+ [cytoplasm] + L-2-Amino-acetoacetate [cytoplasm] + NADH [cytoplasm] | several | - | - | -
R0398: L-threonine ammonia-lyase | L-Threonine [cytoplasm] + 0.0361934 prot-A0A8B4BS74 [unknownCompartment3] => 2-Oxobutyrate [cytoplasm] + NH3 [cytoplasm] | several | - | SAMN02745208_00702 | -
R0432_EXP_1: L-Homoserine:NADP+ oxidoreductase | L-Homoserine [cytoplasm] + NADP [cytoplasm] + 0.411389 prot-A0A8B4BXK6 [unknownCompartment3] => H+ [cytoplasm] + L-Aspartic-4-semialdehyde [cytoplasm] + NADPH [cytoplasm] | several | - | SAMN02745208_02201 | -
R0432_REV_EXP_2: L-Homoserine:NADP+ oxidoreductase (reversible) | H+ [cytoplasm] + L-Aspartic-4-semialdehyde [cytoplasm] + NADPH [cytoplasm] + 0.188572 prot-A0A8B4BVK7 [unknownCompartment3] => L-Homoserine [cytoplasm] + NADP [cytoplasm] | several | - | SAMN02745208_01354 | -
R0432_EXP_2: L-Homoserine:NADP+ oxidoreductase | L-Homoserine [cytoplasm] + NADP [cytoplasm] + 0.550787 prot-A0A8B4BVK7 [unknownCompartment3] => H+ [cytoplasm] + L-Aspartic-4-semialdehyde [cytoplasm] + NADPH [cytoplasm] | several | - | SAMN02745208_01354 | -
R0667_REV_EXP_1: L-Homoserine:NAD+ oxidoreductase (reversible) | H+ [cytoplasm] + L-Aspartic-4-semialdehyde [cytoplasm] + NADH [cytoplasm] + 0.188572 prot-A0A8B4BVK7 [unknownCompartment3] => L-Homoserine [cytoplasm] + NAD [cytoplasm] | several | - | SAMN02745208_01354 | -
R0667_EXP_1: L-Homoserine:NAD+ oxidoreductase | L-Homoserine [cytoplasm] + NAD [cytoplasm] + 0.550787 prot-A0A8B4BVK7 [unknownCompartment3] => H+ [cytoplasm] + L-Aspartic-4-semialdehyde [cytoplasm] + NADH [cytoplasm] | several | - | SAMN02745208_01354 | -
R0667_REV_EXP_2: L-Homoserine:NAD+ oxidoreductase (reversible) | H+ [cytoplasm] + L-Aspartic-4-semialdehyde [cytoplasm] + NADH [cytoplasm] + 0.140846 prot-A0A8B4BXK6 [unknownCompartment3] => L-Homoserine [cytoplasm] + NAD [cytoplasm] | several | - | SAMN02745208_02201 | -
R0667_EXP_2: L-Homoserine:NAD+ oxidoreductase | L-Homoserine [cytoplasm] + NAD [cytoplasm] + 0.411389 prot-A0A8B4BXK6 [unknownCompartment3] => H+ [cytoplasm] + L-Aspartic-4-semialdehyde [cytoplasm] + NADH [cytoplasm] | several | - | SAMN02745208_02201 | -
R0431_EXP_2: ATP:L-aspartate 4-phosphotransferase | ATP [cytoplasm] + L-Aspartate [cytoplasm] + 0.0499909 prot-A0A8B4BWM9 [unknownCompartment3] => 4-Phospho-L-aspartate [cytoplasm] + ADP [cytoplasm] | several | - | SAMN02745208_01770 | -
R0529: L-aspartate oxidase | L-Aspartate [cytoplasm] + O2 [cytoplasm] + 1.50742 prot-A0A8B4BYA5 [unknownCompartment3] => H2O2 [cytoplasm] + Iminoaspartate [cytoplasm] | several | - | SAMN02745208_01968 | -
R0537: quinolinate synthase | Glycerone-phosphate [cytoplasm] + Iminoaspartate [cytoplasm] + 4.80536 prot-A0A8B4BVM9 [unknownCompartment3] => 2 H2O [cytoplasm] + Phosphate [cytoplasm] + Quinolinate [cytoplasm] | several | - | SAMN02745208_01966 | -
R0536: Nicotinate-nucleotide:pyrophosphate phosphoribosyltransferase | H+ [cytoplasm] + PRPP [cytoplasm] + Quinolinate [cytoplasm] + 1.44431 prot-A0A8B4BV69 [unknownCompartment3] => CO2 [cytoplasm] + Nicotinate-ribonucleotide [cytoplasm] + PPi [cytoplasm] | several | - | SAMN02745208_01967 | -
R0535: ATP:nicotinamide-nucleotide adenylyltransferase | ATP [cytoplasm] + Nicotinate-ribonucleotide [cytoplasm] + 0.113049 prot-A0A8B4BRG3 [unknownCompartment3] => Deamido-NAD [cytoplasm] + PPi [cytoplasm] | several | - | SAMN02745208_00781 | -
R0526: Deamino-NAD+:ammonia ligase (AMP-forming) | ATP [cytoplasm] + Deamido-NAD [cytoplasm] + NH3 [cytoplasm] + 17.2367 prot-A0A8B4BWP8 [unknownCompartment3] => AMP [cytoplasm] + NAD [cytoplasm] + PPi [cytoplasm] | several | - | SAMN02745208_02532 | -
R0619: L-Aspartic acid:oxygen oxidoreductase (deaminating) | H2O [cytoplasm] + L-Aspartate [cytoplasm] + O2 [cytoplasm] + 1.50742 prot-A0A8B4BYA5 [unknownCompartment3] => H2O2 [cytoplasm] + NH3 [cytoplasm] + Oxaloacetate [cytoplasm] | several | - | SAMN02745208_01968 | -
R0648_REV: (S)-Malate:FAD oxidoreductase (reversible) | FADH2 [cytoplasm] + Oxaloacetate [cytoplasm] + 18.8762 prot-A0A8B4BYE4 [unknownCompartment3] => FAD [cytoplasm] + L-Malate [cytoplasm] | several | - | SAMN02745208_03074 | -
R0613: malate dehydrogenase (oxaloacetate-decarboxylating) (NADP+) | L-Malate [cytoplasm] + NADP [cytoplasm] + 0.0209923 prot-A0A8B4BSD1 [unknownCompartment3] => CO2 [cytoplasm] + H+ [cytoplasm] + NADPH [cytoplasm] + Pyruvate [cytoplasm] | several | - | SAMN02745208_00151 | -
R0648: (S)-Malate:FAD oxidoreductase | FAD [cytoplasm] + L-Malate [cytoplasm] + 13.8793 prot-A0A8B4BYE4 [unknownCompartment3] => FADH2 [cytoplasm] + Oxaloacetate [cytoplasm] | several | - | SAMN02745208_03074 | -
R0481: Shikimate:NADP+ 5-oxidoreductase | NADP [cytoplasm] + Shikimate [cytoplasm] + 0.0197702 prot-A0A8B4BS62 [unknownCompartment3] => 3-Dehydroshikimate [cytoplasm] + H+ [cytoplasm] + NADPH [cytoplasm] | several | - | SAMN02745208_00783 | -
R0492: 2-Dehydro-3-deoxy-D-octonate-8-phosphate | D-Arabinose5-phosphate [cytoplasm] + H2O [cytoplasm] + Phosphoenolpyruvate [cytoplasm] + 0.0845417 prot-A0A8B4BVA0 [unknownCompartment3] => 3-Deoxy-D-manno-octulosonate8-phosphate [cytoplasm] + Phosphate [cytoplasm] | several | - | SAMN02745208_01243 | -
R0641: dihydroxyacetone kinase | Glycerone [cytoplasm] + Phosphoenolpyruvate [cytoplasm] + 0.297315 prot-A0A8B4BS87 [unknownCompartment3] + 0.111898 prot-A0A8B4BUF3 [unknownCompartment3] + 0.169602 prot-A0A8B4BV49 [unknownCompartment3] => Glycerone-phosphate [cytoplasm] + Pyruvate [cytoplasm] | several | - | SAMN02745208_00912 and SAMN02745208_00911 and SAMN02745208_00910 | -
R0219: sn-Glycerol-3-phosphate:NAD+ 2-oxidoreductase | Glycerone-phosphate [cytoplasm] + H+ [cytoplasm] + NADH [cytoplasm] + 0.793167 prot-A0A8B4BR60 [unknownCompartment3] => Glycerol-3-phosphate [cytoplasm] + NAD [cytoplasm] | several | - | SAMN02745208_00345 | -
R0220: sn-Glycerol-3-phosphate:NAD+ 2-oxidoreductase | Glycerol-3-phosphate [cytoplasm] + NADP [cytoplasm] + 0.459936 prot-A0A8B4BR60 [unknownCompartment3] => Glycerone-phosphate [cytoplasm] + H+ [cytoplasm] + NADPH [cytoplasm] | several | - | SAMN02745208_00345 | -
R0220_REV: sn-Glycerol-3-phosphate:NAD+ 2-oxidoreductase (reversible) | Glycerone-phosphate [cytoplasm] + H+ [cytoplasm] + NADPH [cytoplasm] + 0.793167 prot-A0A8B4BR60 [unknownCompartment3] => Glycerol-3-phosphate [cytoplasm] + NADP [cytoplasm] | several | - | SAMN02745208_00345 | -
R0229: 2,3-Dehydroacyl-CoA:sn-glycerol-3-phosphate O-acyltransferase | 2-3-Dehydroacyl-CoA [cytoplasm] + Glycerol-3-phosphate [cytoplasm] + 0.155287 prot_standard [unknownCompartment3] => 1-Acyl-sn-glycerol-3-phosphate [cytoplasm] + CoA [cytoplasm] | several | - | - | -
R0632: sn-Glycerol-3-phosphate:(acceptor) 2-oxidoreductase | FAD [cytoplasm] + Glycerol-3-phosphate [cytoplasm] + 0.502152 prot-A0A8B4BXK1 [unknownCompartment3] => FADH2 [cytoplasm] + Glycerone-phosphate [cytoplasm] | several | - | SAMN02745208_02852 | -
R0632_REV: sn-Glycerol-3-phosphate:(acceptor) 2-oxidoreductase (reversible) | FADH2 [cytoplasm] + Glycerone-phosphate [cytoplasm] + 0.502152 prot-A0A8B4BXK1 [unknownCompartment3] => FAD [cytoplasm] + Glycerol-3-phosphate [cytoplasm] | several | - | SAMN02745208_02852 | -
R0642: methylglyoxal synthase | Glycerone-phosphate [cytoplasm] + 0.013431 prot-A0A8B4BTQ9 [unknownCompartment3] => Methylglyoxal [cytoplasm] + Phosphate [cytoplasm] | several | - | SAMN02745208_01627 | -
R0094: pyruvaldehyde:NAD+ oxidoreductase | H2O [cytoplasm] + Methylglyoxal [cytoplasm] + NAD [cytoplasm] + 0.0608854 prot-A0A8B4BWS1 [unknownCompartment3] => H+ [cytoplasm] + NADH [cytoplasm] + Pyruvate [cytoplasm] | several | - | SAMN02745208_02379 | -
R0134_REV_EXP_1: Propanoate metabolism (reversible) | H+ [cytoplasm] + Methylglyoxal [cytoplasm] + NADH [cytoplasm] + 0.111247 prot-A0A8B4BSA5 [unknownCompartment3] => L-Lactaldehyde [cytoplasm] + NAD [cytoplasm] | several | - | SAMN02745208_00928 | -
R0107: (S)-lactaldehyde:NAD+ oxidoreductase | H2O [cytoplasm] + L-Lactaldehyde [cytoplasm] + NAD [cytoplasm] + 0.0191891 prot-A0A8B4BWS1 [unknownCompartment3] => H+ [cytoplasm] + L-Lactate [cytoplasm] + NADH [cytoplasm] | several | - | SAMN02745208_02379 | -
R0134_EXP_1: Propanoate metabolism | L-Lactaldehyde [cytoplasm] + NAD [cytoplasm] + 0.111247 prot-A0A8B4BSA5 [unknownCompartment3] => H+ [cytoplasm] + Methylglyoxal [cytoplasm] + NADH [cytoplasm] | several | - | SAMN02745208_00928 | -
R0134_REV_EXP_2: Propanoate metabolism (reversible) | H+ [cytoplasm] + Methylglyoxal [cytoplasm] + NADH [cytoplasm] + 0.111069 prot-A0A8B4BXZ5 [unknownCompartment3] => L-Lactaldehyde [cytoplasm] + NAD [cytoplasm] | several | - | SAMN02745208_01865 | -
R0134_EXP_2: Propanoate metabolism | L-Lactaldehyde [cytoplasm] + NAD [cytoplasm] + 0.111069 prot-A0A8B4BXZ5 [unknownCompartment3] => H+ [cytoplasm] + Methylglyoxal [cytoplasm] + NADH [cytoplasm] | several | - | SAMN02745208_01865 | -
R0678: NADPH-dependent methylglyoxal reductase;methylglyoxal reductase (NADPH-dependent) | H+ [cytoplasm] + Methylglyoxal [cytoplasm] + NADPH [cytoplasm] + 2.46594 prot-A0A8B4BWG1 [unknownCompartment3] => L-Lactaldehyde [cytoplasm] + NADP [cytoplasm] | several | - | SAMN02745208_02390 | -
R0684_EXP_1: methylglyoxal reductase | H+ [cytoplasm] + Methylglyoxal [cytoplasm] + NADPH [cytoplasm] + 0.184404 prot-A0A8B4BU80 [unknownCompartment3] => Hydroxyacetone [cytoplasm] + NADP [cytoplasm] | several | - | SAMN02745208_01710 | -
R0684_EXP_2: methylglyoxal reductase | H+ [cytoplasm] + Methylglyoxal [cytoplasm] + NADPH [cytoplasm] + 0.13916 prot-A0A8B4BXN9 [unknownCompartment3] => Hydroxyacetone [cytoplasm] + NADP [cytoplasm] | several | - | SAMN02745208_02707 | -
R0781_EXP_1: methylglyoxal reductase | H+ [cytoplasm] + Methylglyoxal [cytoplasm] + NADH [cytoplasm] + 0.382889 prot-A0A8B4BTM9 [unknownCompartment3] => Hydroxyacetone [cytoplasm] + NAD [cytoplasm] | several | - | SAMN02745208_01410 | -
R0781_EXP_2: methylglyoxal reductase | H+ [cytoplasm] + Methylglyoxal [cytoplasm] + NADH [cytoplasm] + 7.92987 prot-A0A8B4BYA3 [unknownCompartment3] => Hydroxyacetone [cytoplasm] + NAD [cytoplasm] | several | - | SAMN02745208_02929 | -
R0748: S-adenosyl-L-methionine:uroporphyrinogen-III C-methyltransferase;uroporphyrinogen-III (C2)-methyltransferase;uroporphyrin-III (C2)-methyltransferase | S-Adenosyl-L-methionine [cytoplasm] + UroporphyrinogenIII [cytoplasm] + 0.199247 prot-A0A8B4BUR3 [unknownCompartment3] => Precorrin-1 [cytoplasm] + S-Adenosyl-homocysteine [cytoplasm] | several | - | SAMN02745208_01861 | -
R0749: uroporphyrinogen-III (C7)-methyltransferase;uroporphyrin-III (C7)-methyltransferase;S-adenosyl-L-methionine:precorrin-1 C-methyltransferase | Precorrin-1 [cytoplasm] + S-Adenosyl-L-methionine [cytoplasm] + 0.199247 prot-A0A8B4BUR3 [unknownCompartment3] => Precorrin-2 [cytoplasm] + S-Adenosyl-homocysteine [cytoplasm] | several | - | SAMN02745208_01861 | -
R0578_EXP_1: (S)-4-Amino-5-oxopentanoate 4,5-aminomutase | 5-Aminolevulinate [cytoplasm] + 13.5216 prot-A0A8B4BU69 [unknownCompartment3] => L-Glutamate1-semialdehyde [cytoplasm] | several | - | SAMN02745208_01609 | -
R0578_REV_EXP_2: (S)-4-Amino-5-oxopentanoate 4,5-aminomutase (reversible) | L-Glutamate1-semialdehyde [cytoplasm] + 13.4497 prot-A0A8B4BXT6 [unknownCompartment3] => 5-Aminolevulinate [cytoplasm] | several | - | SAMN02745208_02803 | -
R0578_EXP_2: (S)-4-Amino-5-oxopentanoate 4,5-aminomutase | 5-Aminolevulinate [cytoplasm] + 13.4497 prot-A0A8B4BXT6 [unknownCompartment3] => L-Glutamate1-semialdehyde [cytoplasm] | several | - | SAMN02745208_02803 | -
R0405_REV_EXP_1: 3-Hydroxy-2-methylpropanoate:NAD+ oxidoreductase (reversible) | 2-Methyl-3-oxopropanoate [cytoplasm] + H+ [cytoplasm] + NADH [cytoplasm] + 0.105397 prot-A0A8B4BR10 [unknownCompartment3] => 3-Hydroxyisobutyrate [cytoplasm] + NAD [cytoplasm] | several | - | SAMN02745208_00447 | -
R0405_EXP_1: 3-Hydroxy-2-methylpropanoate:NAD+ oxidoreductase | 3-Hydroxyisobutyrate [cytoplasm] + NAD [cytoplasm] + 0.105397 prot-A0A8B4BR10 [unknownCompartment3] => 2-Methyl-3-oxopropanoate [cytoplasm] + H+ [cytoplasm] + NADH [cytoplasm] | several | - | SAMN02745208_00447 | -
R0405_REV_EXP_2: 3-Hydroxy-2-methylpropanoate:NAD+ oxidoreductase (reversible) | 2-Methyl-3-oxopropanoate [cytoplasm] + H+ [cytoplasm] + NADH [cytoplasm] + 0.0269835 prot-A0A8B4BVJ2 [unknownCompartment3] => 3-Hydroxyisobutyrate [cytoplasm] + NAD [cytoplasm] | several | - | SAMN02745208_02082 | -
R0405_EXP_2: 3-Hydroxy-2-methylpropanoate:NAD+ oxidoreductase | 3-Hydroxyisobutyrate [cytoplasm] + NAD [cytoplasm] + 0.0269835 prot-A0A8B4BVJ2 [unknownCompartment3] => 2-Methyl-3-oxopropanoate [cytoplasm] + H+ [cytoplasm] + NADH [cytoplasm] | several | - | SAMN02745208_02082 | -
R0365_EXP_2: 6-Phospho-D-gluconate:NADP+ 2-oxidoreductase (decarboxylating) | 6-Phospho-D-gluconate [cytoplasm] + NADP [cytoplasm] + 0.125179 prot-A0A8B4BSL5 [unknownCompartment3] => CO2 [cytoplasm] + D-Ribulose5-phosphate [cytoplasm] + H+ [cytoplasm] + NADPH [cytoplasm] | several | - | SAMN02745208_00978 | -
R0778_EXP_1: 6-phosphogluconate dehydrogenase;NAD+-dependent 6-phosphogluconate dehydrogenase | 6-Phospho-D-gluconate [cytoplasm] + NAD [cytoplasm] + 0.397307 prot-A0A8B4BSL5 [unknownCompartment3] => CO2 [cytoplasm] + D-Ribulose5-phosphate [cytoplasm] + H+ [cytoplasm] + NADH [cytoplasm] | several | - | SAMN02745208_00978 | -
R0778_EXP_2: 6-phosphogluconate dehydrogenase;NAD+-dependent 6-phosphogluconate dehydrogenase | 6-Phospho-D-gluconate [cytoplasm] + NAD [cytoplasm] + 0.630652 prot-A0A8B4BZ58 [unknownCompartment3] => CO2 [cytoplasm] + D-Ribulose5-phosphate [cytoplasm] + H+ [cytoplasm] + NADH [cytoplasm] | several | - | SAMN02745208_02249 | -
R0798: 6-Phospho-2-dehydro-D-gluconate:NAD+ 2-oxidoreductase | 6-Phospho-D-gluconate [cytoplasm] + NAD [cytoplasm] + 2.85737 prot-A0A8B4BSM4 [unknownCompartment3] => 6-Phospho-2-dehydro-D-gluconate [cytoplasm] + H+ [cytoplasm] + NADH [cytoplasm] | several | - | SAMN02745208_00988 | -
R0798_REV: 6-Phospho-2-dehydro-D-gluconate:NAD+ 2-oxidoreductase (reversible) | 6-Phospho-2-dehydro-D-gluconate [cytoplasm] + H+ [cytoplasm] + NADH [cytoplasm] + 2.81081 prot-A0A8B4BSM4 [unknownCompartment3] => 6-Phospho-D-gluconate [cytoplasm] + NAD [cytoplasm] | several | - | SAMN02745208_00988 | -
R0664: 2-keto-D-gluconate reductase | D-Gluconate [cytoplasm] + NADP [cytoplasm] + 0.20793 prot-A0A8B4BSM4 [unknownCompartment3] => 2-Keto-D-gluconic-acid [cytoplasm] + H+ [cytoplasm] + NADPH [cytoplasm] | several | - | SAMN02745208_00988 | -
R0687: 2-ketogluconokinase | 2-Keto-D-gluconic-acid [cytoplasm] + ATP [cytoplasm] + 1.96697 prot-A0A8B4BV84 [unknownCompartment3] => 6-Phospho-2-dehydro-D-gluconate [cytoplasm] + ADP [cytoplasm] | several | - | SAMN02745208_02116 | -
R0075_REV: Maltose-6-phosphate 6-phosphoglucohydrolase (reversible) | Glucose [cytoplasm] + Glucose-6-phosphate [cytoplasm] + 0.0765842 prot-A0A8B4BVS6 [unknownCompartment3] => H2O [cytoplasm] + Maltose-6-phosphate [cytoplasm] | several | - | SAMN02745208_02325 | -
R0075: Maltose-6-phosphate 6-phosphoglucohydrolase | H2O [cytoplasm] + Maltose-6-phosphate [cytoplasm] + 0.0765842 prot-A0A8B4BVS6 [unknownCompartment3] => Glucose [cytoplasm] + Glucose-6-phosphate [cytoplasm] | several | - | SAMN02745208_02325 | -
R0080_REV_EXP_1: beta-D-Glucose 1-phosphate 1,6-phosphomutase (reversible) | Glucose-6-phosphate [cytoplasm] + 0.0394962 prot-A0A8B4BWW6 [unknownCompartment3] => Glucose-1-phosphate [cytoplasm] | several | - | SAMN02745208_02244 | -
R0080_EXP_2: beta-D-Glucose 1-phosphate 1,6-phosphomutase | Glucose-1-phosphate [cytoplasm] + 0.0392028 prot-A0A8B4BT35 [unknownCompartment3] => Glucose-6-phosphate [cytoplasm] | several | - | SAMN02745208_01218 | -
R0080_REV_EXP_2: beta-D-Glucose 1-phosphate 1,6-phosphomutase (reversible) | Glucose-6-phosphate [cytoplasm] + 0.0392028 prot-A0A8B4BT35 [unknownCompartment3] => Glucose-1-phosphate [cytoplasm] | several | - | SAMN02745208_01218 | -
R0002: ATP:D-glucose 6-phosphotransferase | ATP [cytoplasm] + Glucose [cytoplasm] + 0.00615039 prot-A0A8B4BTE2 [unknownCompartment3] => ADP [cytoplasm] + Glucose-6-phosphate [cytoplasm] | several | - | SAMN02745208_01135 | -
R0057: xylose isomerase | Glucose [cytoplasm] + 0.0355169 prot-A0A8B4BVV4 [unknownCompartment3] => D-Fructose [cytoplasm] | several | - | SAMN02745208_01471 | -
R0056: ATP:D-fructose 6-phosphotransferase | ATP [cytoplasm] + D-Fructose [cytoplasm] + 0.152711 prot-A0A8B4BQN2 [unknownCompartment3] => ADP [cytoplasm] + D-fructose-6-phosphate [cytoplasm] | several | - | SAMN02745208_00148 | -
R0057_REV: xylose isomerase (reversible) | D-Fructose [cytoplasm] + 0.398482 prot-A0A8B4BVV4 [unknownCompartment3] => Glucose [cytoplasm] | several | - | SAMN02745208_01471 | -
R0630_REV_EXP_1: sucrose glucohydrolase (reversible) | D-Fructose [cytoplasm] + Glucose [cytoplasm] + 2.48718e-06 prot-A0A8B4BXP5 [unknownCompartment3] => H2O [cytoplasm] + Sucrose [cytoplasm] | several | - | SAMN02745208_02242 | -
R0073_EXP_1: alpha-D-Glucoside glucohydrolase | H2O [cytoplasm] + Sucrose [cytoplasm] + 0.328066 prot-A0A8B4BVP1 [unknownCompartment3] => D-Fructose [cytoplasm] + Glucose [cytoplasm] | several | - | SAMN02745208_02235 | -
R0630_REV_EXP_2: sucrose glucohydrolase (reversible) | D-Fructose [cytoplasm] + Glucose [cytoplasm] + 2.47173e-06 prot-A0A8B4BVP1 [unknownCompartment3] => H2O [cytoplasm] + Sucrose [cytoplasm] | several | - | SAMN02745208_02235 | -
R0073_EXP_2: alpha-D-Glucoside glucohydrolase | H2O [cytoplasm] + Sucrose [cytoplasm] + 0.330116 prot-A0A8B4BXP5 [unknownCompartment3] => D-Fructose [cytoplasm] + Glucose [cytoplasm] | several | - | SAMN02745208_02242 | -
R0659: aldose 1-epimerase | Glucose [cytoplasm] + 0.000647205 prot-A0A8B4BVI7 [unknownCompartment3] => beta-D-Glucose [cytoplasm] | several | - | SAMN02745208_02171 | -
R0658: ATP:beta-D-glucose 6-phosphotransferase | ATP [cytoplasm] + beta-D-Glucose [cytoplasm] + 0.00615039 prot-A0A8B4BTE2 [unknownCompartment3] => ADP [cytoplasm] + beta-D-Glucose-6-phosphate [cytoplasm] | several | - | SAMN02745208_01135 | -
R0658_REV: ATP:beta-D-glucose 6-phosphotransferase (reversible) | ADP [cytoplasm] + beta-D-Glucose-6-phosphate [cytoplasm] + 0.00615039 prot-A0A8B4BTE2 [unknownCompartment3] => ATP [cytoplasm] + beta-D-Glucose [cytoplasm] | several | - | SAMN02745208_01135 | -
R0659_REV: aldose 1-epimerase (reversible) | beta-D-Glucose [cytoplasm] + 0.000647205 prot-A0A8B4BVI7 [unknownCompartment3] => Glucose [cytoplasm] | several | - | SAMN02745208_02171 | -
R0630_EXP_1: sucrose glucohydrolase | H2O [cytoplasm] + Sucrose [cytoplasm] + 2.48718e-06 prot-A0A8B4BXP5 [unknownCompartment3] => D-Fructose [cytoplasm] + Glucose [cytoplasm] | several | - | SAMN02745208_02242 | -
R0630_EXP_2: sucrose glucohydrolase | H2O [cytoplasm] + Sucrose [cytoplasm] + 2.47173e-06 prot-A0A8B4BVP1 [unknownCompartment3] => D-Fructose [cytoplasm] + Glucose [cytoplasm] | several | - | SAMN02745208_02235 | -
R0293: ITP:cytidine 5-phosphotransferase | Cytidine [cytoplasm] + ITP [cytoplasm] + 2.12856 prot-A0A8B4BUA5 [unknownCompartment3] => CMP [cytoplasm] + IDP [cytoplasm] | several | - | SAMN02745208_00810 | -
R0629: inosine triphosphate pyrophosphatase | H2O [cytoplasm] + ITP [cytoplasm] + 0.00659391 prot-A0A8B4BW58 [unknownCompartment3] => IMP [cytoplasm] + PPi [cytoplasm] | several | - | SAMN02745208_01592 | -
R0790: inosine 5'-monophosphate phosphohydrolase | H2O [cytoplasm] + IMP [cytoplasm] + 0.0200242 prot-A0A8B4BX87 [unknownCompartment3] => Inosine [cytoplasm] + Phosphate [cytoplasm] | several | - | SAMN02745208_01989 | -
R0790_REV: inosine 5'-monophosphate phosphohydrolase (reversible) | Inosine [cytoplasm] + Phosphate [cytoplasm] + 0.378958 prot-A0A8B4BX87 [unknownCompartment3] => H2O [cytoplasm] + IMP [cytoplasm] | several | - | SAMN02745208_01989 | -
R0309: Uridine:orthophosphate ribosyltransferase | Phosphate [cytoplasm] + Uridine [cytoplasm] + 0.0461031 prot-A0A8B4BUE9 [unknownCompartment3] => Ribose-1-phosphate [cytoplasm] + Uracil [cytoplasm] | several | - | SAMN02745208_01175 | -
R0268_REV: Xanthosine:orthophosphate ribosyltransferase (reversible) | Ribose-1-phosphate [cytoplasm] + XAN [cytoplasm] + 0.000252302 prot-A0A8B4BTH8 [unknownCompartment3] => Phosphate [cytoplasm] + Xanthosine [cytoplasm] | several | - | SAMN02745208_01178 | -
R0268: Xanthosine:orthophosphate ribosyltransferase | Phosphate [cytoplasm] + Xanthosine [cytoplasm] + 0.062187 prot-A0A8B4BTH8 [unknownCompartment3] => Ribose-1-phosphate [cytoplasm] + XAN [cytoplasm] | several | - | SAMN02745208_01178 | -
R0327_REV: Cytidine:orthophosphate alpha-D-ribosyltransferase (reversible) | Cytosine [cytoplasm] + Ribose-1-phosphate [cytoplasm] + 0.0188079 prot-A0A8B4BUE9 [unknownCompartment3] => Cytidine [cytoplasm] + Phosphate [cytoplasm] | several | - | SAMN02745208_01175 | -
R0287: ATP:cytidine 5-phosphotransferase | ATP [cytoplasm] + Cytidine [cytoplasm] + 2.12856 prot-A0A8B4BUA5 [unknownCompartment3] => ADP [cytoplasm] + CMP [cytoplasm] | several | - | SAMN02745208_00810 | -
R0289: GTP:cytidine 5-phosphotransferase | Cytidine [cytoplasm] + GTP [cytoplasm] + 2.12856 prot-A0A8B4BUA5 [unknownCompartment3] => CMP [cytoplasm] + GDP [cytoplasm] | several | - | SAMN02745208_00810 | -
R0311: Cytidine aminohydrolase | Cytidine [cytoplasm] + H2O [cytoplasm] + 0.829051 prot-A0A8B4BV52 [unknownCompartment3] => NH3 [cytoplasm] + Uridine [cytoplasm] | several | - | SAMN02745208_01173 | -
R0327: Cytidine:orthophosphate alpha-D-ribosyltransferase | Cytidine [cytoplasm] + Phosphate [cytoplasm] + 0.729746 prot-A0A8B4BUE9 [unknownCompartment3] => Cytosine [cytoplasm] + Ribose-1-phosphate [cytoplasm] | several | - | SAMN02745208_01175 | -
R0532_REV: N-Ribosylnicotinamide:orthophosphate ribosyltransferase (reversible) | H+ [cytoplasm] + Nicotinamide [cytoplasm] + Ribose-1-phosphate [cytoplasm] + 0.000252302 prot-A0A8B4BTH8 [unknownCompartment3] => N-Ribosylnicotinamide [cytoplasm] + Phosphate [cytoplasm] | several | - | SAMN02745208_01178 | -
R0532: N-Ribosylnicotinamide:orthophosphate ribosyltransferase | N-Ribosylnicotinamide [cytoplasm] + Phosphate [cytoplasm] + 0.062187 prot-A0A8B4BTH8 [unknownCompartment3] => H+ [cytoplasm] + Nicotinamide [cytoplasm] + Ribose-1-phosphate [cytoplasm] | several | - | SAMN02745208_01178 | -
R0530: Nicotinamide amidohydrolase | H2O [cytoplasm] + Nicotinamide [cytoplasm] + 0.0740428 prot-A0A8B4BWV1 [unknownCompartment3] => NH3 [cytoplasm] + Niacin [cytoplasm] | several | - | SAMN02745208_02530 | -
R0531: Nicotinate D-ribonucleotide:pyrophosphate phosphoribosyltransferase | ATP [cytoplasm] + H+ [cytoplasm] + H2O [cytoplasm] + Niacin [cytoplasm] + PRPP [cytoplasm] + 42.8966 prot-A0A8B4BX61 [unknownCompartment3] => ADP [cytoplasm] + Nicotinate-ribonucleotide [cytoplasm] + PPi [cytoplasm] + Phosphate [cytoplasm] | several | - | SAMN02745208_02531 | -
R0533_REV: Nicotinate D-ribonucleoside:orthophosphate ribosyltransferase (reversible) | H+ [cytoplasm] + Niacin [cytoplasm] + Ribose-1-phosphate [cytoplasm] + 0.000252302 prot-A0A8B4BTH8 [unknownCompartment3] => Nicotinate-D-ribonucleoside [cytoplasm] + Phosphate [cytoplasm] | several | - | SAMN02745208_01178 | -
R0533: Nicotinate D-ribonucleoside:orthophosphate ribosyltransferase | Nicotinate-D-ribonucleoside [cytoplasm] + Phosphate [cytoplasm] + 0.062187 prot-A0A8B4BTH8 [unknownCompartment3] => H+ [cytoplasm] + Niacin [cytoplasm] + Ribose-1-phosphate [cytoplasm] | several | - | SAMN02745208_01178 | -